One subsystem of SRR9206111.asm1 (Gibbons-Lab/2021_microbiome_course_data), a genome-scale metabolic model of an organism or community that the file does not name: 11 reactions and 8 genes.
The model file names no subsystems; reactions are grouped by the subsystem or pathway that their identifiers have in BiGG, VMH, KEGG or MetaCyc, so a group may be only a fragment of its pathway.

- (S)-3-Methyl-2-oxopentanoate + H+ + Lipoamide -> S-(2-Methylbutanoyl)-dihydrolipoamide + CO2 in the cytosol. 3-Methyl-2-oxopentanoate:lipoamide oxidoreductase(decarboxylating and acceptor-2-methylpropanoylating) (EC 1.2.4.4), encoded by k141_1172_331.
- S-(2-Methylbutanoyl)-dihydrolipoamide + CoA <-> 2-Methylbutanoyl-CoA + Dihydrolipoamide in the cytosol. S-2-methylbutanoyl-CoA enzyme N6-dihydrolipoyllysine, encoded by k141_1172_330.
- Dihydrolipoamide + Isobutyryl-CoA <-> S-(2-Methylpropanoyl)-dihydrolipoamide + CoA + H+ in the cytosol. 2-methylpropanoyl-CoA enzyme N6-dihydrolipoyllysine, encoded by k141_1172_330.
- Dihydroxyacetone phosphate + H2O -> Dihydroxyacetone + Phosphate in the cytosol. Alkaline phosphatase, encoded by k141_900_32.
- 3-Methyl-2-oxobutanoate + Lipoamide -> S-(2-Methylpropanoyl)-dihydrolipoamide + CO2 in the cytosol. BKDA2, encoded by k141_1172_331.
- ATP + (R)-Glycerate -> 3-Phospho-D-glycerate + ADP + H+ in the cytosol. Glycerate kinase, encoded by k141_269_2.
- Sn-Glycero-3-phosphocholine + H2O -> Choline + Glycerol 3-phosphate + H+ in the extracellular space. Glycerophosphodiester phosphodiesterase (Glycerophosphocholine), encoded by k141_1063_10 or k141_1274_10 or k141_722_98.
- Glycerophosphoglycerol + H2O -> Glycerol 3-phosphate + Glycerol + H+ in the extracellular space. Glycerophosphodiester phosphodiesterase (Glycerophosphoethanolamine), encoded by k141_1063_10 or k141_1274_10 or k141_722_98.
- Glycerophosphoserine + H2O -> Glycerol 3-phosphate + H+ + L-Serine in the extracellular space. Glycerophosphodiester phosphodiesterase (Glycerophosphoserine), encoded by k141_1063_10 or k141_1274_10 or k141_722_98.
- Glycerophosphoglycerol [extracellular space] + H2O [cytosol] -> Glycerol 3-phosphate [cytosol] + Glycerol [cytosol] + H+ [cytosol]. Glycerophosphodiester phosphodiesterase (Glycerophosphoglycerol), encoded by k141_1063_10 or k141_1274_10 or k141_722_98.
- H2O + NAD+ <-> AMP + NMN + 2 H+ in the cytosol. NAD diphosphatase, peroxisomal, encoded by k141_61_28.

Subsystem: Lipid Metabolism